Cardiolipin Biosynthesis CL(13:0/a-15:0/i-15:0/24:0) (SMP0196634)

Organism: Homo sapiens
Category: Metabolite Pathway / Metabolic

Summary:
Cardiolipin (CL) is an important component of the inner mitochondrial membrane where it constitutes about 20% of the total lipid composition. It is essential for the optimal function of numerous enzymes that are involved in mitochondrial energy metabolism (Wikipedia). Cardiolipin biosynthesis occurs mainly in the mitochondria, but there also exists an alternative synthesis route for CDP-diacylglycerol that takes place in the endoplasmic reticulum. This second route may supplement this pathway. All membrane-localized enzymes are coloured dark green in the image. First, dihydroxyacetone phosphate (or glycerone phosphate) from glycolysis is used by the cytosolic enzyme glycerol-3-phosphate dehydrogenase [NAD(+)] to synthesize sn-glycerol 3-phosphate. Second, the mitochondrial outer membrane enzyme glycerol-3-phosphate acyltransferase esterifies an acyl-group to the sn-1 position of sn-glycerol 3-phosphate to form 1-acyl-sn-glycerol 3-phosphate (lysophosphatidic acid or LPA). Third, the enzyme 1-acyl-sn-glycerol-3-phosphate acyltransferase converts LPA into phosphatidic acid (PA or 1,2-diacyl-sn-glycerol 3-phosphate) by esterifying an acyl-group to the sn-2 position of the glycerol backbone. PA is then transferred to the inner mitochondrial membrane to continue cardiolipin synthesis. Fourth, magnesium-dependent phosphatidate cytidylyltransferase catalyzes the conversion of PA into CDP-diacylglycerol. Fifth, CDP-diacylglycerol--glycerol-3-phosphate 3-phosphatidyltransferase synthesizes phosphatidylglycerophosphate (PGP). Sixth, phosphatidylglycerophosphatase and protein-tyrosine phosphatase dephosphorylates PGP to form phosphatidylglycerol (PG). Last, cardiolipin synthase catalyzes the synthesis of cardiolipin by transferring a phosphatidyl group from a second CDP-diacylglycerol to PG. It requires a divalent metal cation cofactor.

Reactions among these elements:
1. Dihydroxyacetone phosphate + NADH => Glycerol 3-phosphate + NAD; enzyme: Glycerol-3-phosphate dehydrogenase [NAD(+)], cytoplasmic (GPD1)

Proteins:
Glycerol-3-phosphate dehydrogenase [NAD(+)], cytoplasmic (GPD1, P21695); 1-Acyl-sn-glycerol-3-phosphate acyltransferase epsilon (AGPAT5, Q9NUQ2); Phosphatidate cytidylyltransferase 2 (CDS2, O95674); CDP-diacylglycerol--glycerol-3-phosphate 3-phosphatidyltransferase, mitochondrial (PGS1, Q32NB8); Phosphatidylglycerophosphatase and protein-tyrosine phosphatase 1 (PTPMT1, Q8WUK0); Cardiolipin synthase (CRLS1, Q9UJA2); Glycerol-3-phosphate acyltransferase

Genes in the diagram:
GPAM

Metabolites:
Anteisopentadecanoyl-CoA; Coenzyme A; Cytidine monophosphate; Cytidine triphosphate; Dihydroxyacetone phosphate; Glycerol 3-phosphate; Hydrogen Ion; NAD; NADH; PG(16:0/16:0); Phosphate; Pyrophosphate; Tridecanoyl-CoA; Water

References:
PMID 16678169, PMID 21173190, PMID 22409430, PMID 18238778, PMID 16460752, PMID 24549054, PMID 7772607, PMID 14702039, PMID 17974005